Lactobacillus reuteri strain 111f (Tjmoutinho/Lactobacillus): Streptomycin biosynthesis
Organism: Limosilactobacillus reuteri
5 reactions and 6 genes.
The model file names no subsystems; reactions are grouped by the subsystem or pathway that their identifiers have in BiGG, VMH, KEGG or MetaCyc, so a group may be only a fragment of its pathway.

- dTDPglucose -> H2O + dTDP-4-oxo-6-deoxy-D-glucose in the cytosol. dTDPglucose 4,6-hydro-lyase (EC 4.2.1.46), encoded by 1598_._334_._peg_._1592.
- H2O + Inositol 3-phosphate -> Phosphate + L-Inositol in the cytosol. 1D-myo-Inositol 3-phosphate phosphohydrolase (EC 3.1.3.25), encoded by 1598_._334_._peg_._302.
- ATP + Streptomycin <-> ADP + Streptomycin 6-phosphate in the cytosol. ATP:streptomycin 6-phosphotransferase (EC 2.7.1.72), encoded by 1598_._334_._peg_._2236 or 1598_._334_._peg_._404.
- ATP + D-Glucose <-> ADP + H+ + D-glucose-6-phosphate in the cytosol. ATP:D-glucose 6-phosphotransferase (EC 2.7.1.1, 2.7.1.2), encoded by 1598_._334_._peg_._930.
- NADP + dTDP-rhamnose <-> NADPH + H+ + dTDP-4-oxo-L-rhamnose in the cytosol. dTDP-6-deoxy-L-mannose:NADP+ 4-oxidoreductase (EC 1.1.1.133), encoded by 1598_._334_._peg_._1271 or 1598_._334_._peg_._1271.